# Caprolactam degradation - Legionella pneumophila subsp. pneumophila Thunder Bay
KEGG pathway lpm00930
Organism: Legionella pneumophila subsp. pneumophila Thunder Bay (Prokaryotes > Bacteria > other Gammaproteobacteria > Legionella)
Genes are placed on KEGG's reference pathway by orthology. The organism may not use every step.
Class: Metabolism > Xenobiotics biodegradation and metabolism

[Reactions]
5-Carboxy-2-pentenoyl-CoA => (3S)-3-Hydroxyadipyl-CoA. 5-Carboxy-2-pentenoyl-CoA + H2O <=> (3S)-3-Hydroxyadipyl-CoA (R06942, EC 4.2.1.17). Catalysed by 3-hydroxyacyl-CoA dehydrogenase / enoyl-CoA hydratase / 3-hydroxybutyryl-CoA epimerase: yfcX (LP6_1575).
(3S)-3-Hydroxyadipyl-CoA => 3-Oxoadipyl-CoA. (3S)-3-Hydroxyadipyl-CoA + NAD+ <=> 3-Oxoadipyl-CoA + NADH + H+ (R06941, EC 1.1.1.35). Catalysed by 3-hydroxyacyl-CoA dehydrogenase / enoyl-CoA hydratase / 3-hydroxybutyryl-CoA epimerase: yfcX.
Cyclohexane => Cyclohexanol. Cyclohexane + Oxygen + NADH + H+ <=> Cyclohexanol + NAD+ + H2O (R06945, EC 1.14.15.3). Catalysed by alkane 1-monooxygenase: LP6_3036.
